AGORA2 Staphylococcus aureus M0531: ROS detoxification
Organism: Staphylococcus aureus M0531
3 reactions and 8 genes.

1. Superoxide Dismutase (SPODM), EC 1.15.1.1
   2 H+ + 2 superoxide → Hydrogen peroxide + O2  (cytosol)
   Genes: (U1O_RS15505 or U1O_RS09205) or (U1O_RS15505 or U1O_RS09205)

2. hydrogen peroxide reductase (thioredoxin) (THIORDXi), EC 1.11.1.7
   Hydrogen peroxide + Reduced thioredoxin → 2 H2O + Oxidized thioredoxin  (cytosol)
   Genes: U1O_RS14105 or U1O_RS06855 or U1O_RS05580 or U1O_RS05610 or U1O_RS11170

3. Hydrogen-Peroxide:Hydrogen-Peroxide Oxidoreductase Ec:1.11.1.6 (r0010)
   2 Hydrogen peroxide → 2 H2O + O2  (cytosol)
   Genes: U1O_RS07835

Genes: U1O_RS15505, U1O_RS09205, U1O_RS14105, U1O_RS06855, U1O_RS05580, U1O_RS05610, U1O_RS11170, U1O_RS07835